Model Exported from COBRA Toolbox (emilpaulitz/PCM): MetaCyc:TCA cycle variation V (plant)
Organism: an organism or community that the file does not name
6 reactions and 2 genes.

- NAD+ + Malate ⇌ NADH + Oxaloacetate + H+, proton in the chloroplast. (S)-malate:NAD+ oxidoreductase (EC 1.1.1.37), encoded by ATBla_1_3G43360. Rhea 21432, 21433; KEGG R00342; MetaNetX MNXR101439.
- H2O, water + [FA0705] CoA 2:0 [Acetyl coenzyme A] + Oxaloacetate → CoA + H+, proton + Citrate in the chloroplast. acetyl-CoA:oxaloacetate C-acetyltransferase (thioester-hydrolysing) (EC 2.3.3.1, 2.3.3.3, 2.3.3.5, 2.3.3.16), no gene assigned. Rhea 16845, 16846; KEGG R00351; MetaNetX MNXR190844.
- Citrate ⇌ H2O, water + cis-Aconitate in the chloroplast. citrate hydro-lyase (cis-aconitate-forming) (EC 4.2.1.3), encoded by ATBla_1_2G13710. Rhea 10228, 10229; KEGG R01325; MetaNetX MNXR154367.
- Malate ⇌ H2O, water + Fumarate in the chloroplast. (S)-malate hydro-lyase (fumarate-forming) (EC 4.2.1.2), no gene assigned. Rhea 12460, 12461; KEGG R01082; MetaNetX MNXR99705. Imported from aragem model, gpr from Uniprot
- NAD+ + Malate → NADH + CO2, carbon dioxide + Pyruvate in the chloroplast. (S)-malate:NAD+ oxidoreductase (decarboxylating) (EC 1.1.1.38, 1.1.1.39), no gene assigned. Rhea 12653, 12654; KEGG R00214; MetaNetX MNXR101446. Imported from aragem model, gpr from Uniprot
- NAD+ + CoA + alpha-Ketoglutarate, 2-Oxoglutarate → NADH + CO2, carbon dioxide + Succinyl-CoA in the chloroplast. 2-oxoglutarate:NAD+ 2-oxidoreductase (CoA-succinylating); (EC 1.2.1.105), no gene assigned. Rhea 27786, 27787; KEGG R08549; MetaNetX MNXR190634. Evidence and GPR from Uniprot or BRENDA